Pathway: Metabolic pathways - Pseudophryne corroboree (corroboree frog) (part 3 of 7)
KEGG pathway pcob01100
Organism: Pseudophryne corroboree (corroboree frog) (Eukaryotes > Animals > Amphibians > Anura)
Projected from a reference pathway through KEGG orthologs, so not all of it need apply to this organism.

## De novo purine biosynthesis, PRPP + glutamine => IMP (module M00048, partly present)
5) 2-(Formamido)-N1-(5'-phosphoribosyl)acetamidine <=> Aminoimidazole ribotide. ATP + 2-(Formamido)-N1-(5'-phosphoribosyl)acetamidine <=> ADP + Orthophosphate + Aminoimidazole ribotide (R04208, EC 6.3.3.1). Catalysed by phosphoribosylamine--glycine ligase / phosphoribosylglycinamide formyltransferase / phosphoribosylformylglycinamidine cyclo-ligase: GART.
6) Aminoimidazole ribotide <=> 5-Carboxyamino-1-(5-phospho-D-ribosyl)imidazole. Reaction R07404. No gene is listed for this step.
7) 5-Carboxyamino-1-(5-phospho-D-ribosyl)imidazole <=> 1-(5-Phospho-D-ribosyl)-5-amino-4-imidazolecarboxylate. Reaction R07405. No gene is listed for this step.
8) 1-(5-Phospho-D-ribosyl)-5-amino-4-imidazolecarboxylate <=> 1-(5'-Phosphoribosyl)-5-amino-4-(N-succinocarboxamide)-imidazole. Reaction R04591. No gene is listed for this step.
9) 1-(5'-Phosphoribosyl)-5-amino-4-(N-succinocarboxamide)-imidazole <=> 1-(5'-Phosphoribosyl)-5-amino-4-imidazolecarboxamide. 1-(5'-Phosphoribosyl)-5-amino-4-(N-succinocarboxamide)-imidazole <=> Fumarate + 1-(5'-Phosphoribosyl)-5-amino-4-imidazolecarboxamide (R04559, EC 4.3.2.2). Catalysed by adenylosuccinate lyase: ADSL.
10) 1-(5'-Phosphoribosyl)-5-amino-4-imidazolecarboxamide <=> 1-(5'-Phosphoribosyl)-5-formamido-4-imidazolecarboxamide. 10-Formyltetrahydrofolate + 1-(5'-Phosphoribosyl)-5-amino-4-imidazolecarboxamide <=> Tetrahydrofolate + 1-(5'-Phosphoribosyl)-5-formamido-4-imidazolecarboxamide (R04560, EC 2.1.2.3). Catalysed by phosphoribosylaminoimidazolecarboxamide formyltransferase / IMP cyclohydrolase: ATIC (134944534), 134965961.
11) 1-(5'-Phosphoribosyl)-5-formamido-4-imidazolecarboxamide <=> IMP. IMP + H2O <=> 1-(5'-Phosphoribosyl)-5-formamido-4-imidazolecarboxamide (R01127, EC 3.5.4.10). Catalysed by phosphoribosylaminoimidazolecarboxamide formyltransferase / IMP cyclohydrolase: ATIC, 134965961.

## N-glycan biosynthesis, complex type (module M00075, partly present)
1) (GlcNAc)3 (Man)5 (Asn)1 <=> (GlcNAc)3 (Man)3 (Asn)1. G00013 + 2 H2O <=> G00014 + 2 alpha-D-Mannose (R05984, EC 3.2.1.114). Catalysed by alpha-mannosidase II: MAN2A2 (134931951).
2) (GlcNAc)3 (Man)3 (Asn)1 <=> (GlcNAc)4 (Man)3 (Asn)1. UDP-N-acetyl-D-glucosamine + G00014 <=> UDP + G00015 (R05985, EC 2.4.1.143). Catalysed by alpha-1,6-mannosyl-glycoprotein beta-1,2-N-acetylglucosaminyltransferase: MGAT2 (134980637).
3) (GlcNAc)4 (Man)3 (Asn)1 <=> (GlcNAc)5 (Man)3 (Asn)1. UDP-N-acetyl-D-glucosamine + G00015 <=> UDP + G00019 (R05986, EC 2.4.1.144). Catalysed by beta-1,4-mannosyl-glycoprotein beta-1,4-N-acetylglucosaminyltransferase: MGAT3 (134958129).
4) From the product of step 2: (GlcNAc)4 (Man)3 (Asn)1 <=> (GlcNAc)5 (Man)3 (Asn)1. UDP-N-acetyl-D-glucosamine + G00015 <=> UDP + G00020 (R05987, EC 2.4.1.145). Catalysed by alpha-1,3-mannosylglycoprotein beta-1,4-N-acetylglucosaminyltransferase A/B: MGAT4B (134933389).
5) (GlcNAc)5 (Man)3 (Asn)1 <=> (GlcNAc)6 (Man)3 (Asn)1. UDP-N-acetyl-D-glucosamine + G00020 <=> UDP + G00021 (R05991, EC 2.4.1.155). Catalysed by mannosyl alpha-1,6-glycoprotein beta-1,6-N-acetyl-glucosaminyltransferase, isozyme B: MGAT5B (135055881).
6) (GlcNAc)6 (Man)3 (Asn)1 <=> (GlcNAc)7 (Man)3 (Asn)1. UDP-N-acetyl-D-glucosamine + G00021 <=> UDP + G00022 (R05992, EC 2.4.1.201). Catalysed by alpha-1,3-mannosylglycoprotein beta-1,4-N-acetylglucosaminyltransferase C: MGAT4C (134935433).
7) From the product of step 2: (GlcNAc)4 (Man)3 (Asn)1 <=> Core fucose. GDP-L-fucose + G00015 <=> GDP + Core fucose (R05988, EC 2.4.1.68). Catalysed by glycoprotein 6-alpha-L-fucosyltransferase: FUT8 (134981015).
8) Core fucose <=> (Gal)2 (GlcNAc)4 (LFuc)1 (Man)3 (Asn)1. 2 UDP-D-galactose + Core fucose <=> 2 UDP + G00017 (R05989, EC 2.4.1.38). Catalysed by beta-1,4-galactosyltransferase 2: B4GALT2 (134957506); beta-1,4-galactosyltransferase 3: 134965879.
9) (Gal)2 (GlcNAc)4 (LFuc)1 (Man)3 (Asn)1 <=> DS 3. Reaction R05990. No gene is listed for this step.

## Adenine ribonucleotide degradation, AMP => Urate (module M00958, partly present)
1) AMP <=> IMP. AMP + H2O <=> IMP + Ammonia (R00181, EC 3.5.4.6). Catalysed by AMP deaminase: AMPD3 (134970391).
2) IMP <=> Inosine. IMP + H2O <=> Inosine + Orthophosphate (R01126, EC 3.1.3.5). Catalysed by 5'-nucleotidase: NT5C1B (134908999), NT5M (134945500), NT5C1A (135032199), NT5C2 (135056589).
3) From the substrate of step 1: AMP <=> Adenosine. AMP + H2O <=> Adenosine + Orthophosphate (R00183, EC 3.1.3.5). Catalysed by 5'-nucleotidase: NT5C1B, NT5M, NT5C1A, NT5C2.
4) Adenosine <=> Inosine. Adenosine + H2O <=> Inosine + Ammonia (R01560, EC 3.5.4.4). Catalysed by adenosine deaminase: ADA (135055454).
5) Inosine <=> Hypoxanthine. Reaction R01863. No gene is listed for this step.
6) Hypoxanthine <=> Xanthine. Hypoxanthine + NAD+ + H2O <=> Xanthine + NADH + H+ (R01768, EC 1.17.1.4). Catalysed by xanthine dehydrogenase/oxidase: XDH (134910660). Alternatively: Hypoxanthine + Oxygen + H2O <=> Xanthine + Hydrogen peroxide (R01769, EC 1.17.3.2). Catalysed by xanthine dehydrogenase/oxidase: XDH.
7) Xanthine <=> Urate. Xanthine + NAD+ + H2O <=> Urate + NADH + H+ (R02103, EC 1.17.1.4). Catalysed by xanthine dehydrogenase/oxidase: XDH. Alternatively: Xanthine + H2O + Oxygen <=> Urate + Hydrogen peroxide (R02107, EC 1.17.3.2). Catalysed by xanthine dehydrogenase/oxidase: XDH.

## Malonate semialdehyde pathway, propanoyl-CoA => acetyl-CoA (module M00013, partly present)
1) Propanoyl-CoA <=> Propenoyl-CoA. Electron-transferring flavoprotein + Propanoyl-CoA <=> Reduced electron-transferring flavoprotein + Propenoyl-CoA (R04432, EC 1.3.8.1). Catalysed by butyryl-CoA dehydrogenase: ACADS. Alternatively: Propanoyl-CoA + Oxygen <=> Propenoyl-CoA + Hydrogen peroxide (R12356, EC 1.3.3.6). Catalysed by acyl-CoA oxidase: ACOX3, ACOX1.
2) Propenoyl-CoA <=> 3-Hydroxypropionyl-CoA. 3-Hydroxypropionyl-CoA <=> Propenoyl-CoA + H2O (R03045, EC 4.2.1.17). Catalysed by enoyl-CoA hydratase: ECHS1; enoyl-CoA hydratase / 3-hydroxyacyl-CoA dehydrogenase / 3,2-trans-enoyl-CoA isomerase: EHHADH; enoyl-CoA hydratase / long-chain 3-hydroxyacyl-CoA dehydrogenase: HADHA.
3) 3-Hydroxypropionyl-CoA <=> 3-Hydroxypropanoate. 3-Hydroxypropanoate + CoA <=> 3-Hydroxypropionyl-CoA + H2O (R03158, EC 3.1.2.4). Catalysed by 3-hydroxyisobutyryl-CoA hydrolase: HIBCH (134943293).
4) 3-Hydroxypropanoate <=> 3-Oxopropanoate. Reaction R01608. No gene is listed for this step.
5) 3-Oxopropanoate <=> Acetyl-CoA. 3-Oxopropanoate + CoA + NAD+ <=> Acetyl-CoA + CO2 + NADH + H+ (R00705, EC 1.2.1.18, 1.2.1.27). Catalysed by malonate-semialdehyde dehydrogenase (acetylating) / methylmalonate-semialdehyde dehydrogenase: ALDH6A1 (134981132). Alternatively: 3-Oxopropanoate + CoA + NADP+ <=> Acetyl-CoA + CO2 + NADPH + H+ (R00706, EC 1.2.1.18). Catalysed by malonate-semialdehyde dehydrogenase (acetylating) / methylmalonate-semialdehyde dehydrogenase: ALDH6A1.

## beta-Oxidation, peroxisome, tri/dihydroxycholestanoyl-CoA => choloyl/chenodeoxycholoyl-CoA (module M00862, partly present)
1) (25S)-3alpha,7alpha,12alpha-Trihydroxy-5beta-cholestan-26-oyl-CoA <=> (24E)-3alpha,7alpha,12alpha-Trihydroxy-5beta-cholest-24-enoyl-CoA. Reaction R08735. No gene is listed for this step.
2) (24E)-3alpha,7alpha,12alpha-Trihydroxy-5beta-cholest-24-enoyl-CoA <=> (24R,25R)-3alpha,7alpha,12alpha,24-Tetrahydroxy-5beta-cholestanoyl-CoA. (24R,25R)-3alpha,7alpha,12alpha,24-Tetrahydroxy-5beta-cholestanoyl-CoA <=> (24E)-3alpha,7alpha,12alpha-Trihydroxy-5beta-cholest-24-enoyl-CoA + H2O (R04813, EC 4.2.1.107). Catalysed by (3R)-3-hydroxyacyl-CoA dehydrogenase / 3a,7a,12a-trihydroxy-5b-cholest-24-enoyl-CoA hydratase / enoyl-CoA hydratase 2: HSD17B4.
3) (24R,25R)-3alpha,7alpha,12alpha,24-Tetrahydroxy-5beta-cholestanoyl-CoA <=> 3alpha,7alpha,12alpha-Trihydroxy-5beta-24-oxocholestanoyl-CoA. (24R,25R)-3alpha,7alpha,12alpha,24-Tetrahydroxy-5beta-cholestanoyl-CoA + NAD+ <=> 3alpha,7alpha,12alpha-Trihydroxy-5beta-24-oxocholestanoyl-CoA + NADH + H+ (R04812, EC 1.1.1.-). Catalysed by (3R)-3-hydroxyacyl-CoA dehydrogenase / 3a,7a,12a-trihydroxy-5b-cholest-24-enoyl-CoA hydratase / enoyl-CoA hydratase 2: HSD17B4.
4) 3alpha,7alpha,12alpha-Trihydroxy-5beta-24-oxocholestanoyl-CoA <=> Choloyl-CoA. Propanoyl-CoA + Choloyl-CoA <=> CoA + 3alpha,7alpha,12alpha-Trihydroxy-5beta-24-oxocholestanoyl-CoA (R03719, EC 2.3.1.176). Catalysed by sterol carrier protein 2: SCP2.
5) New starting compound: (25S)-3alpha,7alpha-Dihydroxy-5beta-cholestanoyl-CoA <=> (24E)-3alpha,7alpha-Dihydroxy-5beta-cholest-24-enoyl-CoA. Reaction R08740. No gene is listed for this step.
6) (24E)-3alpha,7alpha-Dihydroxy-5beta-cholest-24-enoyl-CoA <=> (24R,25R)-3alpha,7alpha,24-Trihydroxy-5beta-cholestanoyl-CoA. (24E)-3alpha,7alpha-Dihydroxy-5beta-cholest-24-enoyl-CoA + H2O <=> (24R,25R)-3alpha,7alpha,24-Trihydroxy-5beta-cholestanoyl-CoA (R04809, EC 4.2.1.107). Catalysed by (3R)-3-hydroxyacyl-CoA dehydrogenase / 3a,7a,12a-trihydroxy-5b-cholest-24-enoyl-CoA hydratase / enoyl-CoA hydratase 2: HSD17B4.
7) (24R,25R)-3alpha,7alpha,24-Trihydroxy-5beta-cholestanoyl-CoA <=> 3alpha,7alpha-Dihydroxy-5beta-24-oxocholestanoyl-CoA. (24R,25R)-3alpha,7alpha,24-Trihydroxy-5beta-cholestanoyl-CoA + NAD+ <=> 3alpha,7alpha-Dihydroxy-5beta-24-oxocholestanoyl-CoA + NADH + H+ (R04810, EC 1.1.1.-). Catalysed by (3R)-3-hydroxyacyl-CoA dehydrogenase / 3a,7a,12a-trihydroxy-5b-cholest-24-enoyl-CoA hydratase / enoyl-CoA hydratase 2: HSD17B4.
8) 3alpha,7alpha-Dihydroxy-5beta-24-oxocholestanoyl-CoA <=> Chenodeoxycholoyl-CoA. Propanoyl-CoA + Chenodeoxycholoyl-CoA <=> CoA + 3alpha,7alpha-Dihydroxy-5beta-24-oxocholestanoyl-CoA (R04811, EC 2.3.1.176). Catalysed by sterol carrier protein 2: SCP2.

## Glucuronate pathway (uronate pathway) (module M00014, partly present)
1) UDP-glucose <=> UDP-glucuronate. UDP-glucose + H2O + 2 NAD+ <=> UDP-glucuronate + 2 NADH + 2 H+ (R00286, EC 1.1.1.22). Catalysed by UDPglucose 6-dehydrogenase: UGDH (134927809), 134933530.
2) UDP-glucuronate <=> beta-D-Glucuronoside. UDP-glucuronate + ROH <=> UDP + beta-D-Glucuronoside (R01383, EC 2.4.1.17). Catalysed by glucuronosyltransferase: 134911739.
3) beta-D-Glucuronoside <=> D-Glucuronate. Reaction R01478. No gene is listed for this step.
4) D-Glucuronate <=> L-Gulonate. Reaction R01481. No gene is listed for this step.
5) L-Gulonate <=> 3-Dehydro-L-gulonate. L-Gulonate + NAD+ <=> 3-Dehydro-L-gulonate + NADH + H+ (R02640, EC 1.1.1.45). Catalysed by L-gulonate 3-dehydrogenase: CRYL1 (135002183).
6) 3-Dehydro-L-gulonate <=> L-Xylulose. Reaction R01905. No gene is listed for this step.
7) L-Xylulose <=> Xylitol. Reaction R01904. No gene is listed for this step.
8) Xylitol <=> D-Xylulose. Xylitol + NAD+ <=> D-Xylulose + NADH + H+ (R01896, EC 1.1.1.14). Catalysed by L-iditol 2-dehydrogenase: SORD (134932147).
9) D-Xylulose <=> D-Xylulose 5-phosphate. ATP + D-Xylulose <=> ADP + D-Xylulose 5-phosphate (R01639, EC 2.7.1.17). Catalysed by xylulokinase: XYLB (134927420).

## Ornithine-ammonia cycle (module M00978, partly present)
1) Ammonia <=> L-Glutamine. ATP + L-Glutamate + Ammonia <=> ADP + Orthophosphate + L-Glutamine (R00253, EC 6.3.1.2). Catalysed by glutamine synthetase: GLUL (134957695).
2) L-Glutamine <=> Carbamoyl phosphate. 2 ATP + L-Glutamine + HCO3- + H2O <=> 2 ADP + Orthophosphate + L-Glutamate + Carbamoyl phosphate (R00575, EC 6.3.5.5). Catalysed by carbamoyl-phosphate synthase / aspartate carbamoyltransferase / dihydroorotase: CAD (134993047).
3) Carbamoyl phosphate <=> L-Citrulline. Reaction R01398 (OTC), as in step 1 of module M00844.
4) L-Citrulline <=> N-(L-Arginino)succinate. Reaction R01954 (ASS1), as in step 2 of module M00844.
5) N-(L-Arginino)succinate <=> L-Arginine. Reaction R01086 (ASL), as in step 3 of module M00844.
6) L-Arginine <=> CO2 + Ammonia. Reaction R13308. No gene is listed for this step.

## Pyrimidine degradation, uracil => beta-alanine, thymine => 3-aminoisobutanoate (module M00046, partly present)
1) Uracil <=> 5,6-Dihydrouracil. 5,6-Dihydrouracil + NADP+ <=> Uracil + NADPH + H+ (R00978, EC 1.3.1.2). Catalysed by dihydropyrimidine dehydrogenase (NADP+): DPYD (134958757).
2) 5,6-Dihydrouracil <=> 3-Ureidopropionate. Reaction R02269. No gene is listed for this step.
3) 3-Ureidopropionate <=> beta-Alanine. 3-Ureidopropionate + H2O <=> beta-Alanine + CO2 + Ammonia (R00905, EC 3.5.1.6). Catalysed by beta-ureidopropionase: UPB1 (134885058).
4) New starting compound: Thymine <=> (R)-5,6-Dihydrothymine. (R)-5,6-Dihydrothymine + NADP+ <=> Thymine + NADPH + H+ (R01415, EC 1.3.1.2). Catalysed by dihydropyrimidine dehydrogenase (NADP+): DPYD.
5) (R)-5,6-Dihydrothymine <=> (R)-3-Ureidoisobutyrate. Reaction R03055. No gene is listed for this step.
6) (R)-3-Ureidoisobutyrate <=> (R)-3-Amino-2-methylpropanoate. (R)-3-Ureidoisobutyrate + H2O <=> (R)-3-Amino-2-methylpropanoate + CO2 + Ammonia (R04666, EC 3.5.1.6). Catalysed by beta-ureidopropionase: UPB1.

## Tyrosine degradation, tyrosine => homogentisate (module M00044, partly present)
1) L-Tyrosine <=> 3-(4-Hydroxyphenyl)pyruvate. L-Tyrosine + 2-Oxoglutarate <=> 3-(4-Hydroxyphenyl)pyruvate + L-Glutamate (R00734, EC 2.6.1.1). Catalysed by aspartate aminotransferase, mitochondrial: GOT2 (134969717).
2) 3-(4-Hydroxyphenyl)pyruvate <=> Homogentisate. Reaction R02521. No gene is listed for this step.
3) Homogentisate <=> 4-Maleylacetoacetate. Homogentisate + Oxygen <=> 4-Maleylacetoacetate (R02519, EC 1.13.11.5). Catalysed by homogentisate 1,2-dioxygenase: HGD (135050380).
4) 4-Maleylacetoacetate <=> 4-Fumarylacetoacetate (R03181, EC 5.2.1.2). Catalysed by maleylacetoacetate isomerase: GSTZ1 (134981094).
5) 4-Fumarylacetoacetate <=> Acetoacetate + Fumarate. Acetoacetate + Fumarate <=> 4-Fumarylacetoacetate + H2O (R01364, EC 3.7.1.2). Catalysed by fumarylacetoacetase: FAH (134931778).

## Ketone body biosynthesis, acetyl-CoA => acetoacetate/3-hydroxybutyrate/acetone (module M00088, partly present)
1) Acetyl-CoA <=> Acetoacetyl-CoA. Reaction R00238 (ACAT2, ACAT1, ACAA2, HADHB, ACAA1), as in step 28 of module M00087.
2) Acetoacetyl-CoA + Acetyl-CoA <=> (S)-3-Hydroxy-3-methylglutaryl-CoA. (S)-3-Hydroxy-3-methylglutaryl-CoA + CoA <=> Acetyl-CoA + H2O + Acetoacetyl-CoA (R01978, EC 2.3.3.10). Catalysed by hydroxymethylglutaryl-CoA synthase: HMGCS1 (135056461).
3) (S)-3-Hydroxy-3-methylglutaryl-CoA <=> Acetoacetate + Acetyl-CoA. Reaction R01360 (134932302), as in step 8 of module M00036.
4) Acetoacetate <=> (R)-3-Hydroxybutanoate. (R)-3-Hydroxybutanoate + NAD+ <=> Acetoacetate + NADH + H+ (R01361, EC 1.1.1.30). Catalysed by 3-hydroxybutyrate dehydrogenase: BDH1 (134909480).
5) From the product of step 3: Acetoacetate <=> Acetone. Reaction R01366. No gene is listed for this step.

## Heme biosynthesis, animals and fungi, glycine => heme (module M00868, partly present)
1) Glycine <=> 5-Aminolevulinate. Succinyl-CoA + Glycine <=> 5-Aminolevulinate + CoA + CO2 (R00830, EC 2.3.1.37). Catalysed by 5-aminolevulinate synthase: ALAS2 (134948402), ALAS1 (134958611).
2) 5-Aminolevulinate <=> Porphobilinogen. 2 5-Aminolevulinate <=> Porphobilinogen + 2 H2O (R00036, EC 4.2.1.24). Catalysed by porphobilinogen synthase: ALAD (134948302).
3) Porphobilinogen <=> Hydroxymethylbilane. 4 Porphobilinogen + H2O <=> Hydroxymethylbilane + 4 Ammonia (R00084, EC 2.5.1.61). Catalysed by hydroxymethylbilane synthase: HMBS (134966133).
4) Hydroxymethylbilane <=> Uroporphyrinogen III. Reaction R03165. No gene is listed for this step.
5) Uroporphyrinogen III <=> Coproporphyrinogen III. Uroporphyrinogen III <=> Coproporphyrinogen III + 4 CO2 (R03197, EC 4.1.1.37). Catalysed by uroporphyrinogen decarboxylase: UROD (134957473).
6) Coproporphyrinogen III <=> Protoporphyrinogen IX. Reaction R03220. No gene is listed for this step.
7) Protoporphyrinogen IX <=> Protoporphyrin. Reaction R03222. No gene is listed for this step.
8) Protoporphyrin <=> Heme. Reaction R00310. No gene is listed for this step.

## Pyrimidine deoxyribonucleotide biosynthesis, UDP => dTTP (module M00938, partly present)
1) UDP <=> dUDP. Reaction R02018 (RRM1, RRM2, RRM2B), as in step 7 of module M00053.
2) dUDP <=> dUTP. Reaction R02331 (NME3), as in step 8 of module M00053.
3) dUTP <=> dUMP. Reaction R02100. No gene is listed for this step.
4) dUMP <=> dTMP. Reaction R02101 or R06613. No gene is listed for this step.
5) dTMP <=> dTDP. ATP + dTMP <=> ADP + dTDP (R02094, EC 2.7.4.9). Catalysed by dTMP kinase: DTYMK (134909205).
6) dTDP <=> dTTP. ATP + dTDP <=> ADP + dTTP (R02093, EC 2.7.4.6). Catalysed by nucleoside-diphosphate kinase: NME3.

## Betaine degradation, bacteria, betaine => pyruvate (module M00975, partly present)
1) Betaine <=> N,N-Dimethylglycine. Reaction R13016. No gene is listed for this step.
2) N,N-Dimethylglycine <=> Sarcosine. Reaction R01565 (DMGDH), as in step 2 of module M00974.
3) Sarcosine <=> Glycine. Sarcosine + H2O + Oxygen <=> Glycine + Formaldehyde + Hydrogen peroxide (R00610, EC 1.5.3.1). Catalysed by sarcosine oxidase / L-pipecolate oxidase: PIPOX (135049917).
4) Glycine <=> L-Serine. 5,10-Methylenetetrahydrofolate + Glycine + H2O <=> Tetrahydrofolate + L-Serine (R00945, EC 2.1.2.1). Catalysed by glycine hydroxymethyltransferase: SHMT1 (134945573), SHMT2 (135010966).
5) L-Serine <=> Pyruvate. L-Serine <=> Pyruvate + Ammonia (R00220, EC 4.3.1.17, 4.3.1.19). Catalysed by threonine dehydratase: 135055087; L-serine/L-threonine ammonia-lyase: SDS (134888265).

## CMP-Neu5Ac/Neu5Gc biosynthesis, animals, UDP-GlcNAc => CMP-Neu5Ac => CMP-Neu5Gc (module M00955, partly present)
1) UDP-N-acetyl-alpha-D-glucosamine <=> N-Acetyl-D-mannosamine. UDP-N-acetyl-alpha-D-glucosamine + H2O <=> N-Acetyl-D-mannosamine + UDP (R00414, EC 3.2.1.183). Catalysed by bifunctional UDP-N-acetylglucosamine 2-epimerase / N-acetylmannosamine kinase: GNE (134905341).
2) N-Acetyl-D-mannosamine <=> N-Acetyl-D-mannosamine 6-phosphate. ATP + N-Acetyl-D-mannosamine <=> ADP + N-Acetyl-D-mannosamine 6-phosphate (R02705, EC 2.7.1.60). Catalysed by bifunctional UDP-N-acetylglucosamine 2-epimerase / N-acetylmannosamine kinase: GNE.
3) N-Acetyl-D-mannosamine 6-phosphate <=> N-Acetylneuraminate 9-phosphate. N-Acetylneuraminate 9-phosphate + Orthophosphate <=> N-Acetyl-D-mannosamine 6-phosphate + Phosphoenolpyruvate + H2O (R04435, EC 2.5.1.56, 2.5.1.57). Catalysed by sialic acid synthase: NANS (134905454).
4) N-Acetylneuraminate 9-phosphate <=> N-Acetylneuraminate. Reaction R01805. No gene is listed for this step.
5) N-Acetylneuraminate <=> CMP-N-acetylneuraminate. Reaction R01117. No gene is listed for this step.
6) CMP-N-acetylneuraminate <=> CMP-N-glycoloylneuraminate. CMP-N-acetylneuraminate + 2 Ferrocytochrome b5 + Oxygen + 2 H+ <=> CMP-N-glycoloylneuraminate + 2 Ferricytochrome b5 + H2O (R01115, EC 1.14.18.2). Catalysed by CMP-N-acetylneuraminate monooxygenase: 134929630.

## Guanine ribonucleotide biosynthesis, IMP => GDP,GTP (module M00050, partly present)
1) IMP <=> Xanthosine 5'-phosphate. Reaction R01130. No gene is listed for this step.
2) Xanthosine 5'-phosphate <=> GMP. ATP + Xanthosine 5'-phosphate + Ammonia <=> AMP + Diphosphate + GMP (R01230, EC 6.3.5.2). Catalysed by GMP synthase (glutamine-hydrolysing): GMPS (134909335). Alternatively: ATP + Xanthosine 5'-phosphate + L-Glutamine + H2O <=> AMP + Diphosphate + GMP + L-Glutamate (R01231, EC 6.3.5.2). Catalysed by GMP synthase (glutamine-hydrolysing): GMPS.
3) GMP <=> GDP. Reaction R00332. No gene is listed for this step.
4) GDP <=> GTP. ATP + GDP <=> ADP + GTP (R00330, EC 2.7.4.6). Catalysed by nucleoside-diphosphate kinase: NME3.

## Melatonin biosynthesis, animals, tryptophan => serotonin => melatonin (module M00037, partly present)
1) L-Tryptophan <=> 5-Hydroxy-L-tryptophan. Tetrahydrobiopterin + L-Tryptophan + Oxygen <=> 5-Hydroxy-L-tryptophan + Dihydrobiopterin + H2O (R01814, EC 1.14.16.4). Catalysed by tryptophan 5-monooxygenase: TPH2 (134932749), TPH1 (134970334).
2) 5-Hydroxy-L-tryptophan <=> Serotonin. 5-Hydroxy-L-tryptophan <=> Serotonin + CO2 (R02701, EC 4.1.1.28). Catalysed by aromatic-L-amino-acid/L-tryptophan decarboxylase: DDC (134927733).
3) Serotonin <=> N-Acetylserotonin. Acetyl-CoA + Serotonin <=> CoA + N-Acetylserotonin (R02911, EC 2.3.1.87). Catalysed by arylalkylamine N-acetyltransferase: AANAT (135057869).
4) N-Acetylserotonin <=> Melatonin. Reaction R03130. No gene is listed for this step.

## Histidine degradation, histidine => N-formiminoglutamate => glutamate (module M00045, partly present)
1) L-Histidine <=> Urocanate. L-Histidine <=> Urocanate + Ammonia (R01168, EC 4.3.1.3). Catalysed by histidine ammonia-lyase: HAL (134932813).
2) Urocanate <=> 4-Imidazolone-5-propanoate. 4-Imidazolone-5-propanoate <=> Urocanate + H2O (R02914, EC 4.2.1.49). Catalysed by urocanate hydratase: UROC1 (134958523).
3) 4-Imidazolone-5-propanoate <=> N-Formimino-L-glutamate. 4-Imidazolone-5-propanoate + H2O <=> N-Formimino-L-glutamate (R02288, EC 3.5.2.7). Catalysed by imidazolonepropionase: AMDHD1 (134932815).
4) N-Formimino-L-glutamate <=> N-Formyl-L-glutamate. Reaction R02286. No gene is listed for this step.
5) N-Formyl-L-glutamate <=> L-Glutamate. Reaction R00525. No gene is listed for this step.

## N-glycan precursor trimming (module M00073, partly present)
1) (Glc)3 (GlcNAc)2 (Man)9 (Asn)1 <=> (Glc)2 (GlcNAc)2 (Man)9 (Asn)1. Reaction R05979. No gene is listed for this step.
2) (Glc)2 (GlcNAc)2 (Man)9 (Asn)1 <=> (Glc)1 (GlcNAc)2 (Man)9 (Asn)1. H2O + G00171 <=> D-Glucose + G00010 (R05980, EC 3.2.1.207). Catalysed by mannosyl-oligosaccharide alpha-1,3-glucosidase: GANAB (134969237).
3) (Glc)1 (GlcNAc)2 (Man)9 (Asn)1 <=> (GlcNAc)2 (Man)9 (Asn)1. H2O + G00010 <=> D-Glucose + G00011 (R05981, EC 3.2.1.207). Catalysed by mannosyl-oligosaccharide alpha-1,3-glucosidase: GANAB.
4) (GlcNAc)2 (Man)9 (Asn)1 <=> (GlcNAc)2 (Man)8 (Asn)1. Reaction R06722. No gene is listed for this step.
5) (GlcNAc)2 (Man)8 (Asn)1 <=> (GlcNAc)2 (Man)5 (Asn)1. G10694 + 3 H2O <=> G00012 + 3 D-Mannose (R12479, EC 3.2.1.113). Catalysed by mannosyl-oligosaccharide alpha-1,2-mannosidase: MAN1A1 (134909883).

## Triacylglycerol biosynthesis (module M00089, partly present)
1) sn-Glycerol 3-phosphate <=> 1-Acyl-sn-glycerol 3-phosphate. Reaction R00851. No gene is listed for this step.
2) 1-Acyl-sn-glycerol 3-phosphate <=> Phosphatidate. Phosphatidate + CoA <=> 1-Acyl-sn-glycerol 3-phosphate + Acyl-CoA (R02241, EC 2.3.1.51). Catalysed by lysocardiolipin and lysophospholipid acyltransferase: LCLAT1 (134910650); lysophosphatidic acid acyltransferase / lysophosphatidylinositol acyltransferase: AGPAT4 (134911626), AGPAT3 (135050412); lysophosphatidiate acyltransferase: AGPAT5 (134909623).
3) Phosphatidate <=> 1,2-Diacyl-sn-glycerol. Phosphatidate + H2O <=> 1,2-Diacyl-sn-glycerol + Orthophosphate (R02239, EC 3.1.3.4). Catalysed by phospholipid phosphatase: PLPP2 (134903374), 134936118, PLPP3 (134957404), PLPP1 (135056713); phosphatidate phosphatase LPIN: LPIN1 (134909020), LPIN2 (134928144).
4) 1,2-Diacyl-sn-glycerol <=> Triacylglycerol. Triacylglycerol + CoA <=> 1,2-Diacyl-sn-glycerol + Acyl-CoA (R02251, EC 2.3.1.20). Catalysed by diacylglycerol O-acyltransferase 2: DGAT2 (134996975).

## UDP-GlcNAc biosynthesis, eukaryotes, Fru-6P => UDP-GlcNAc (module M00892, partly present)
1) D-Fructose 6-phosphate <=> D-Glucosamine 6-phosphate. L-Glutamine + D-Fructose 6-phosphate <=> L-Glutamate + D-Glucosamine 6-phosphate (R00768, EC 2.6.1.16). Catalysed by glutamine---fructose-6-phosphate transaminase (isomerizing): 134936804.
2) D-Glucosamine 6-phosphate <=> N-Acetyl-D-glucosamine 6-phosphate. Acetyl-CoA + D-Glucosamine 6-phosphate <=> CoA + N-Acetyl-D-glucosamine 6-phosphate (R02058, EC 2.3.1.4). Catalysed by glucosamine-phosphate N-acetyltransferase: GNPNAT1 (134981156).
3) N-Acetyl-D-glucosamine 6-phosphate <=> N-Acetyl-alpha-D-glucosamine 1-phosphate. Reaction R08193. No gene is listed for this step.
4) N-Acetyl-alpha-D-glucosamine 1-phosphate <=> UDP-N-acetyl-alpha-D-glucosamine. UTP + N-Acetyl-alpha-D-glucosamine 1-phosphate <=> Diphosphate + UDP-N-acetyl-alpha-D-glucosamine (R00416, EC 2.7.7.23). Catalysed by UDP-N-acetylglucosamine/UDP-N-acetylgalactosamine diphosphorylase: UAP1 (134957834).

## Serine biosynthesis, glycerate-3P => serine (module M00020, partly present)
1) 3-Phospho-D-glycerate <=> 3-Phosphonooxypyruvate. Reaction R01513. No gene is listed for this step.
2) 3-Phosphonooxypyruvate <=> O-Phospho-L-serine. O-Phospho-L-serine + 2-Oxoglutarate <=> 3-Phosphonooxypyruvate + L-Glutamate (R04173, EC 2.6.1.52). Catalysed by phosphoserine aminotransferase: PSAT1 (134895318).
3) O-Phospho-L-serine <=> L-Serine. O-Phospho-L-serine + H2O <=> L-Serine + Orthophosphate (R00582, EC 3.1.3.3). Catalysed by phosphoserine phosphatase: PSPH (135028487).

## Inositol phosphate metabolism, Ins(1,3,4,5)P4 => Ins(1,3,4)P3 => myo-inositol (module M00131, partly present)
1) 1D-myo-Inositol 1,3,4,5-tetrakisphosphate <=> 1D-myo-Inositol 1,3,4-trisphosphate. Reaction R03430. No gene is listed for this step.
2) 1D-myo-Inositol 1,3,4-trisphosphate <=> D-myo-Inositol 3,4-bisphosphate. Reaction R03427. No gene is listed for this step.
3) D-myo-Inositol 3,4-bisphosphate <=> 1D-myo-Inositol 3-phosphate. D-myo-Inositol 3,4-bisphosphate + H2O <=> 1D-myo-Inositol 3-phosphate + Orthophosphate (R04372, EC 3.1.3.66). Catalysed by inositol polyphosphate-4-phosphatase: INPP4B (134918883), INPP4A (135022740).
4) 1D-myo-Inositol 3-phosphate <=> myo-Inositol. 1D-myo-Inositol 3-phosphate + H2O <=> myo-Inositol + Orthophosphate (R01187, EC 3.1.3.25). Catalysed by myo-inositol-1(or 4)-monophosphatase: IMPA2 (134928112), IMPA1 (134928354).

## Inositol phosphate metabolism, Ins(1,3,4)P3 => phytate (module M00132, partly present)
1) 1D-myo-Inositol 1,3,4-trisphosphate <=> 1D-myo-Inositol 1,3,4,6-tetrakisphosphate. ATP + 1D-myo-Inositol 1,3,4-trisphosphate <=> ADP + 1D-myo-Inositol 1,3,4,6-tetrakisphosphate (R03429, EC 2.7.1.159). Catalysed by inositol-1,3,4-trisphosphate 5/6-kinase / inositol-tetrakisphosphate 1-kinase: ITPK1 (134980659).
2) 1D-myo-Inositol 1,3,4,6-tetrakisphosphate <=> 1D-myo-Inositol 1,3,4,5,6-pentakisphosphate. Reaction R03478. No gene is listed for this step.
3) 1D-myo-Inositol 1,3,4,5,6-pentakisphosphate <=> Phytic acid. Phytic acid + ADP <=> 1D-myo-Inositol 1,3,4,5,6-pentakisphosphate + ATP (R05202, EC 2.7.1.158). Catalysed by inositol-pentakisphosphate 2-kinase: IPPK (134958249).

## Glycosaminoglycan biosynthesis, linkage tetrasaccharide (module M00057, partly present)
1) [Protein]-L-serine <=> (Xyl)1 (Ser)1. UDP-D-xylose + [Protein]-L-serine <=> UDP + G00154 (R05925, EC 2.4.2.26). Catalysed by protein xylosyltransferase: XYLT1 (134945228).
2) (Xyl)1 (Ser)1 <=> (Gal)1 (Xyl)1 (Ser)1. UDP-D-galactose + G00154 <=> UDP + G00155 (R05926, EC 2.4.1.133). Catalysed by xylosylprotein 4-beta-galactosyltransferase: B4GALT7 (134932992), 134967033.
3) (Gal)1 (Xyl)1 (Ser)1 <=> (Gal)2 (Xyl)1 (Ser)1. Reaction R05927. No gene is listed for this step.
4) (Gal)2 (Xyl)1 (Ser)1 <=> (Gal)2 (GlcA)1 (Xyl)1 (Ser)1. Reaction R05928. No gene is listed for this step.

## Catecholamine biosynthesis, tyrosine => dopamine => noradrenaline => adrenaline (module M00042, partly present)
1) L-Tyrosine <=> 3,4-Dihydroxy-L-phenylalanine. Tetrahydrobiopterin + L-Tyrosine + Oxygen <=> 3,4-Dihydroxy-L-phenylalanine + Dihydrobiopterin + H2O (R01815, EC 1.14.16.2). Catalysed by tyrosine 3-monooxygenase: TH (134969992).
2) 3,4-Dihydroxy-L-phenylalanine <=> Dopamine. 3,4-Dihydroxy-L-phenylalanine <=> Dopamine + CO2 (R02080, EC 4.1.1.28). Catalysed by aromatic-L-amino-acid/L-tryptophan decarboxylase: DDC.
3) Dopamine <=> L-Noradrenaline. Reaction R02535. No gene is listed for this step.
4) L-Noradrenaline <=> L-Adrenaline. Reaction R02533. No gene is listed for this step.

## Propanoyl-CoA metabolism, propanoyl-CoA => succinyl-CoA (module M00741, partly present)
1) Propanoyl-CoA <=> (S)-Methylmalonyl-CoA. ATP + Propanoyl-CoA + HCO3- <=> ADP + Orthophosphate + (S)-Methylmalonyl-CoA (R01859, EC 6.4.1.3). Catalysed by propionyl-CoA carboxylase alpha subunit: PCCA (135021331); propionyl-CoA carboxylase beta subunit: PCCB (134909082).
2) (S)-Methylmalonyl-CoA <=> (R)-Methylmalonyl-CoA. Reaction R02765. No gene is listed for this step.
3) (R)-Methylmalonyl-CoA <=> Succinyl-CoA (R00833, EC 5.4.99.2). Catalysed by methylmalonyl-CoA mutase: MMUT (134908940).

## Galactose degradation, Leloir pathway, galactose => alpha-D-glucose-1P (module M00632, partly present)
1) D-Galactose <=> alpha-D-Galactose (R10619, EC 5.1.3.3). Catalysed by aldose 1-epimerase: GALM (134910220).
2) alpha-D-Galactose <=> alpha-D-Galactose 1-phosphate. Reaction R01092. No gene is listed for this step.
3) alpha-D-Galactose 1-phosphate + UDP-glucose <=> UDP-alpha-D-galactose + D-Glucose 1-phosphate. Reaction R00955. No gene is listed for this step.
4) UDP-alpha-D-galactose <=> UDP-glucose. UDP-glucose <=> UDP-alpha-D-galactose (R00291, EC 5.1.3.2). Catalysed by UDP-glucose 4-epimerase: GALE (135032599).

## Lipoic acid biosynthesis, plants and bacteria, octanoyl-ACP => dihydrolipoyl-E2/H (module M00881, partly present)
1) Octanoyl-[acp] <=> [Lipoyl-carrier protein E2]-N6-octanoyl-L-lysine. Reaction R12427. No gene is listed for this step.
2) [Lipoyl-carrier protein E2]-N6-octanoyl-L-lysine <=> Enzyme N6-(dihydrolipoyl)lysine. [Lipoyl-carrier protein E2]-N6-octanoyl-L-lysine + [Fe-S] cluster scaffold protein carrying a [4Fe-4S]2+ cluster + 2 S-Adenosyl-L-methionine + 2 Reduced [2Fe-2S] ferredoxin + 8 H+ <=> Enzyme N6-(dihydrolipoyl)lysine + [Fe-S] cluster scaffold protein + 2 Hydrogen sulfide + 4 Fe2+ + 2 L-Methionine + 2 5'-Deoxyadenosine + 2 Oxidized [2Fe-2S] ferredoxin (R12423, EC 2.8.1.8). Catalysed by lipoyl synthase: LIAS (134927802).
3) From the substrate of step 1: Octanoyl-[acp] <=> [Glycine cleavage system H]-N6-octanoyl-L-lysine. Reaction R12428. No gene is listed for this step.
4) [Glycine cleavage system H]-N6-octanoyl-L-lysine <=> Dihydrolipoylprotein. [Glycine cleavage system H]-N6-octanoyl-L-lysine + [Fe-S] cluster scaffold protein carrying a [4Fe-4S]2+ cluster + 2 S-Adenosyl-L-methionine + 2 Reduced [2Fe-2S] ferredoxin + 8 H+ <=> Dihydrolipoylprotein + [Fe-S] cluster scaffold protein + 2 Hydrogen sulfide + 4 Fe2+ + 2 L-Methionine + 2 5'-Deoxyadenosine + 2 Oxidized [2Fe-2S] ferredoxin (R12424, EC 2.8.1.8). Catalysed by lipoyl synthase: LIAS.

## Further reactions
- Cholesterol <=> 7alpha-Hydroxycholesterol. Cholesterol + Oxygen + [Reduced NADPH---hemoprotein reductase] <=> 7alpha-Hydroxycholesterol + [Oxidized NADPH---hemoprotein reductase] + H2O (R01463, EC 1.14.14.23). Catalysed by cholesterol 7alpha-monooxygenase: 134928251.
- 4alpha-Methyl-5alpha-ergosta-8,14,24(28)-trien-3beta-ol <=> 4alpha-Methylfecosterol. 4alpha-Methyl-5alpha-ergosta-8,14,24(28)-trien-3beta-ol + NADPH + H+ <=> 4alpha-Methylfecosterol + NADP+ (R07483, EC 1.3.1.70). Catalysed by Delta14-sterol reductase: TM7SF2.
- Delta7-Avenasterol <=> 5-Dehydroavenasterol. Delta7-Avenasterol + 2 Ferrocytochrome b5 + Oxygen + 2 H+ <=> 5-Dehydroavenasterol + 2 Ferricytochrome b5 + 2 H2O (R07486, EC 1.14.19.20). Catalysed by Delta7-sterol 5-desaturase: SC5D.
- Isofucosterol <=> beta-Sitosterol. Isofucosterol + NADPH + H+ <=> beta-Sitosterol + NADP+ (R07488, EC 1.3.1.-). Catalysed by Delta24-sterol reductase: DHCR24.
- Episterol <=> 5-Dehydroepisterol. Episterol + 2 Ferrocytochrome b5 + Oxygen + 2 H+ <=> 5-Dehydroepisterol + 2 Ferricytochrome b5 + 2 H2O (R07491, EC 1.14.19.20). Catalysed by Delta7-sterol 5-desaturase: SC5D.
- 24-Methylenecholesterol <=> Campesterol. 24-Methylenecholesterol + NADPH + H+ <=> Campesterol + NADP+ (R07493, EC 1.3.1.-). Catalysed by Delta24-sterol reductase: DHCR24.
- (3S)-Citramalyl-CoA <=> Acetyl-CoA + Pyruvate (R00237, EC 4.1.3.25). Catalysed by (S)-citramalyl-CoA lyase: CLYBL (135021237).
